Pathway: Citrate cycle (TCA cycle) - Gemella sp. ND 6198
KEGG pathway geq00020
Organism: Gemella sp. ND 6198 (Prokaryotes > Bacteria > Bacilli > Gemella)
Projected from a reference pathway through KEGG orthologs, so not all of it need apply to this organism.
Only part of this genome's gene assignments is listed here.
Class: Metabolism > Carbohydrate metabolism

Pyruvate oxidation, pyruvate => acetyl-CoA (module M00307, complete in this genome)
(1) Pyruvate + Thiamin diphosphate => 2-(alpha-Hydroxyethyl)thiamine diphosphate. Pyruvate + Thiamin diphosphate <=> 2-(alpha-Hydroxyethyl)thiamine diphosphate + CO2 (R00014, EC 1.2.4.1). Catalysed by pyruvate dehydrogenase E1 component subunit alpha: CG018_01250, pdhA (CG018_06920); pyruvate dehydrogenase E1 component subunit beta: CG018_01245, CG018_06925.
(2) 2-(alpha-Hydroxyethyl)thiamine diphosphate + Enzyme N6-(lipoyl)lysine <=> [Dihydrolipoyllysine-residue acetyltransferase] S-acetyldihydrolipoyllysine + Thiamin diphosphate (R03270, EC 1.2.4.1). Catalysed by pyruvate dehydrogenase E1 component subunit alpha: CG018_01250, pdhA; pyruvate dehydrogenase E1 component subunit beta: CG018_01245, CG018_06925.
(3) [Dihydrolipoyllysine-residue acetyltransferase] S-acetyldihydrolipoyllysine <=> Acetyl-CoA + Enzyme N6-(dihydrolipoyl)lysine. Acetyl-CoA + Enzyme N6-(dihydrolipoyl)lysine <=> CoA + [Dihydrolipoyllysine-residue acetyltransferase] S-acetyldihydrolipoyllysine (R02569, EC 2.3.1.12). Catalysed by pyruvate dehydrogenase E2 component (dihydrolipoyllysine-residue acetyltransferase): CG018_01240, CG018_06930.
* Alternative to steps 1-3: Pyruvate => Acetyl-CoA. Pyruvate + CoA + NAD+ <=> Acetyl-CoA + CO2 + NADH + H+ (R00209, EC 1.2.1.104). Catalysed by pyruvate dehydrogenase E1 component subunit alpha: CG018_01250, pdhA; pyruvate dehydrogenase E1 component subunit beta: CG018_01245, CG018_06925; dihydrolipoyl dehydrogenase: lpdA (CG018_01235), lpdA (CG018_06935); pyruvate dehydrogenase E2 component (dihydrolipoyllysine-residue acetyltransferase): CG018_01240, CG018_06930. Alternatively: 2 Reduced ferredoxin + Acetyl-CoA + CO2 + 2 H+ <=> 2 Oxidized ferredoxin + Pyruvate + CoA (R01196, EC 1.2.7.11). Catalysed by 2-oxoglutarate/2-oxoacid ferredoxin oxidoreductase subunit alpha: CG018_08185; 2-oxoglutarate/2-oxoacid ferredoxin oxidoreductase subunit beta: CG018_08180.
(4) Enzyme N6-(dihydrolipoyl)lysine <=> Enzyme N6-(lipoyl)lysine. Enzyme N6-(dihydrolipoyl)lysine + NAD+ <=> Enzyme N6-(lipoyl)lysine + NADH + H+ (R07618, EC 1.8.1.4). Catalysed by dihydrolipoyl dehydrogenase: lpdA.

Further reactions
* 2-Oxoglutarate <=> Succinyl-CoA. 2 Reduced ferredoxin + Succinyl-CoA + CO2 + 2 H+ <=> 2 Oxidized ferredoxin + 2-Oxoglutarate + CoA (R01197, EC 1.2.7.11, 1.2.7.3). Catalysed by 2-oxoglutarate/2-oxoacid ferredoxin oxidoreductase subunit alpha: CG018_08185; 2-oxoglutarate/2-oxoacid ferredoxin oxidoreductase subunit beta: CG018_08180.

Modules complete in this genome
* Pyruvate oxidation, pyruvate => acetyl-CoA (M00307)
